S-Adenosyl-L-Methionine Biosynthesis (SMP0435398)

Organism: Odoribacter splanchnicus DSM 20712
Category: Metabolite Pathway / Metabolic
Propagated by homology from SMP0000857

Description:
S-adenosyl-L-methionine biosynthesis(SAM) is synthesized in the cytosol of the cell from L-methionine and ATP. This reaction is catalyzed by methionine adenosyltransferase. L methione is taken up from the environment through a complex reaction coupled transport and then proceeds too synthesize the s adenosylmethionine through a adenosylmethionine synthase. S-adenosylmethionine then interacts with a hydrogen ion through an adenosylmethionine decarboxylase resulting in a carbon dioxide and a S-adenosyl 3-methioninamine. This compound interacts with a putrescine through a spermidine synthase resulting in a spermidine, a hydrogen ion and a S-methyl-5'-thioadenosine. The latter compound is degraded by interacting with a water molecule through a 5' methylthioadenosine nucleosidase resulting in an adenine and a S-methylthioribose which is then release into the environment